# Biosynthesis of secondary metabolites - Alteromonas stellipolaris R10SW13 (part 3 of 3)
KEGG pathway aaw01110
Organism: Alteromonas stellipolaris R10SW13 (Prokaryotes > Bacteria > other Gammaproteobacteria > Alteromonas)
The steps and any description are KEGG's general ones. This genome's genes are matched to them by orthology.

[Further reactions]
Phosphatidate <=> 1-Acyl-sn-glycerol 3-phosphate. Phosphatidate + CoA <=> 1-Acyl-sn-glycerol 3-phosphate + Acyl-CoA (R02241, EC 2.3.1.51). Catalysed by 1-acyl-sn-glycerol-3-phosphate acyltransferase: AVL56_16010; TAG lipase / steryl ester hydrolase / phospholipase A2 / LPA acyltransferase: AVL56_12730.
1,2-Diacyl-sn-glycerol <=> Phosphatidate. ATP + 1,2-Diacyl-sn-glycerol <=> ADP + Phosphatidate (R02240, EC 2.7.1.107). Catalysed by diacylglycerol kinase (ATP): AVL56_05235.
Links Triacylglycerol and 1,2-Diacyl-sn-glycerol. Triacylglycerol + CoA <=> 1,2-Diacyl-sn-glycerol + Acyl-CoA (R02251, EC 2.3.1.20). Catalysed by wax synthase / diacylglycerol O-acyltransferase: AVL56_12715.
Phosphatidylcholine <=> (9Z,12Z,15Z)-Octadecatrienoic acid. Phosphatidylcholine + H2O <=> 1-Acyl-sn-glycero-3-phosphocholine + (9Z,12Z,15Z)-Octadecatrienoic acid (R07859, EC 3.1.1.4). Catalysed by phospholipase A1/A2: AVL56_13610; TAG lipase / steryl ester hydrolase / phospholipase A2 / LPA acyltransferase: AVL56_12730.
Phosphatidylcholine <=> (9Z,12Z,15Z)-Octadecatrienoic acid. Phosphatidylcholine + H2O <=> 2-Acyl-sn-glycero-3-phosphocholine + (9Z,12Z,15Z)-Octadecatrienoic acid (R07860, EC 3.1.1.32). Catalysed by phospholipase A1/A2: AVL56_13610.
ADP <=> ATP. ATP + NDP <=> ADP + Nucleoside triphosphate (R00331, EC 2.7.4.6). Catalysed by nucleoside-diphosphate kinase: AVL56_13690.
L-Glutamate 5-semialdehyde <=> L-Glutamyl 5-phosphate. L-Glutamate 5-semialdehyde + Orthophosphate + NADP+ <=> L-Glutamyl 5-phosphate + NADPH + H+ (R03313, EC 1.2.1.41). Catalysed by glutamate-5-semialdehyde dehydrogenase: AVL56_06335.
N-Acetyl-L-glutamate 5-semialdehyde <=> N-Acetyl-L-glutamate 5-phosphate. N-Acetyl-L-glutamate 5-semialdehyde + Orthophosphate + NADP+ <=> N-Acetyl-L-glutamate 5-phosphate + NADPH + H+ (R03443, EC 1.2.1.38). Catalysed by N-acetyl-gamma-glutamyl-phosphate reductase: AVL56_02110.
sn-Glycerol 3-phosphate <=> Glycerone phosphate. sn-Glycerol 3-phosphate + NAD+ <=> Glycerone phosphate + NADH + H+ (R00842, EC 1.1.1.94). Catalysed by glycerol-3-phosphate dehydrogenase (NAD(P)+): AVL56_02160.
sn-Glycerol 3-phosphate <=> Glycerone phosphate. sn-Glycerol 3-phosphate + NADP+ <=> Glycerone phosphate + NADPH + H+ (R00844, EC 1.1.1.94). Catalysed by glycerol-3-phosphate dehydrogenase (NAD(P)+): AVL56_02160.
sn-Glycerol 3-phosphate <=> Glycerone phosphate. sn-Glycerol 3-phosphate + FAD <=> Glycerone phosphate + FADH2 (R00848, EC 1.1.5.3). Catalysed by glycerol-3-phosphate dehydrogenase: glpD (AVL56_01290).
sn-Glycerol 3-phosphate <=> 1-Acyl-sn-glycerol 3-phosphate. sn-Glycerol 3-phosphate + Acyl-CoA <=> 1-Acyl-sn-glycerol 3-phosphate + CoA (R00851, EC 2.3.1.15). Catalysed by glycerol-3-phosphate O-acyltransferase: AVL56_19535.
sn-Glycerol 3-phosphate <=> 1-Acyl-sn-glycerol 3-phosphate. Acyl phosphate + sn-Glycerol 3-phosphate <=> 1-Acyl-sn-glycerol 3-phosphate + Orthophosphate (R12241, EC 2.3.1.275). Catalysed by acyl phosphate:glycerol-3-phosphate acyltransferase: AVL56_03485.
D-Ribulose 5-phosphate <=> D-Xylulose 5-phosphate (R01529, EC 5.1.3.1). Catalysed by ribulose-phosphate 3-epimerase: AVL56_01970.
2-Polyprenyl-6-methoxyphenol <=> 2-Polyprenyl-6-methoxy-1,4-benzoquinone. 2-Polyprenyl-6-methoxyphenol + Oxygen <=> 2-Polyprenyl-6-methoxy-1,4-benzoquinone + H2O (R08773, EC 1.14.13.-). Catalysed by 2-octaprenyl-6-methoxyphenol hydroxylase: AVL56_15060.
2-Polyprenyl-6-methoxy-1,4-benzoquinone <=> 2-Polyprenyl-3-methyl-6-methoxy-1,4-benzoquinone. 2-Polyprenyl-6-methoxy-1,4-benzoquinone + S-Adenosyl-L-methionine <=> 2-Polyprenyl-3-methyl-6-methoxy-1,4-benzoquinone + S-Adenosyl-L-homocysteine (R08774). Catalysed by demethylmenaquinone methyltransferase / 2-methoxy-6-polyprenyl-1,4-benzoquinol methylase: ubiE.
2-Polyprenyl-3-methyl-6-methoxy-1,4-benzoquinone <=> 2-Polyprenyl-3-methyl-5-hydroxy-6-methoxy-1,4-benzoquinone. 2-Polyprenyl-3-methyl-6-methoxy-1,4-benzoquinone + Reduced acceptor + Oxygen <=> 2-Polyprenyl-3-methyl-5-hydroxy-6-methoxy-1,4-benzoquinone + Acceptor + H2O (R08775, EC 1.14.13.-). Catalysed by 3-demethoxyubiquinol 3-hydroxylase: ubiF.
D-Fructose 6-phosphate <=> D-Fructose 1,6-bisphosphate. ATP + D-Fructose 6-phosphate <=> ADP + D-Fructose 1,6-bisphosphate (R00756, EC 2.7.1.11). Catalysed by 6-phosphofructokinase 1: AVL56_10530.
D-Fructose 1,6-bisphosphate <=> Glycerone phosphate + D-Glyceraldehyde 3-phosphate (R01068, EC 4.1.2.13). Catalysed by fructose-bisphosphate aldolase, class I: AVL56_04045.
D-Glyceraldehyde 3-phosphate <=> Glycerone phosphate (R01015, EC 5.3.1.1). Catalysed by triosephosphate isomerase (TIM): AVL56_06390.
D-Glyceraldehyde 3-phosphate <=> 3-Phospho-D-glyceroyl phosphate. D-Glyceraldehyde 3-phosphate + Orthophosphate + NAD+ <=> 3-Phospho-D-glyceroyl phosphate + NADH + H+ (R01061, EC 1.2.1.12). Catalysed by glyceraldehyde 3-phosphate dehydrogenase (phosphorylating): AVL56_11925, AVL56_11960.
D-Glyceraldehyde 3-phosphate + D-Fructose 6-phosphate <=> D-Erythrose 4-phosphate + D-Xylulose 5-phosphate. D-Fructose 6-phosphate + D-Glyceraldehyde 3-phosphate <=> D-Erythrose 4-phosphate + D-Xylulose 5-phosphate (R01067, EC 2.2.1.1). Catalysed by transketolase: AVL56_04030.
D-Glyceraldehyde 3-phosphate + Sedoheptulose 7-phosphate <=> D-Xylulose 5-phosphate + D-Ribose 5-phosphate. Sedoheptulose 7-phosphate + D-Glyceraldehyde 3-phosphate <=> D-Ribose 5-phosphate + D-Xylulose 5-phosphate (R01641, EC 2.2.1.1). Catalysed by transketolase: AVL56_04030.
D-Ribose 5-phosphate <=> 5-Phospho-alpha-D-ribose 1-diphosphate. ATP + D-Ribose 5-phosphate <=> AMP + 5-Phospho-alpha-D-ribose 1-diphosphate (R01049, EC 2.7.6.1). Catalysed by ribose-phosphate pyrophosphokinase: AVL56_07875.
D-Ribose 5-phosphate <=> D-Ribulose 5-phosphate (R01056, EC 5.3.1.6). Catalysed by ribose 5-phosphate isomerase A: AVL56_15100.
D-Glyceraldehyde 3-phosphate + Sedoheptulose 7-phosphate <=> D-Erythrose 4-phosphate + D-Fructose 6-phosphate. Sedoheptulose 7-phosphate + D-Glyceraldehyde 3-phosphate <=> D-Erythrose 4-phosphate + D-Fructose 6-phosphate (R08575, EC 2.2.1.2). Catalysed by transaldolase: AVL56_15505.
D-Fructose 6-phosphate <=> D-Fructose 1,6-bisphosphate. D-Fructose 1,6-bisphosphate + H2O <=> D-Fructose 6-phosphate + Orthophosphate (R00762, EC 3.1.3.11). Catalysed by fructose-1,6-bisphosphatase I: AVL56_01130.
2-Oxoadipate <=> Glutaryl-CoA. 2-Oxoadipate + CoA + NAD+ <=> Glutaryl-CoA + CO2 + NADH + H+ (R01933, EC 1.2.1.-). Catalysed by dihydrolipoyl dehydrogenase: AVL56_15165; 2-oxoglutarate dehydrogenase E2 component (dihydrolipoamide succinyltransferase): AVL56_10750.
Cephalosporin C <=> (7R)-7-(5-Carboxy-5-oxopentanoyl)aminocephalosporinate. Cephalosporin C + H2O + Oxygen <=> (7R)-7-(5-Carboxy-5-oxopentanoyl)aminocephalosporinate + Ammonia + Hydrogen peroxide (R07400, EC 1.4.3.3). Catalysed by D-amino-acid oxidase: AVL56_12340.
Indole <=> L-Tryptophan. L-Serine + Indole <=> L-Tryptophan + H2O (R00674, EC 4.2.1.20). Catalysed by tryptophan synthase alpha chain: AVL56_08210; tryptophan synthase beta chain: AVL56_08205.
Agmatine <=> N1-[(S)-3-amino-3-carboxypropyl]agmatine. N1-[(S)-3-amino-3-carboxypropyl]agmatine + NADP+ + H2O <=> Agmatine + L-Aspartate 4-semialdehyde + NADPH + H+ (R13291, EC 1.5.1.55). Catalysed by carboxyaminopropylagmatine dehydrogenase: AVL56_15630.
N1-[(S)-3-amino-3-carboxypropyl]agmatine <=> N1-(3-Aminopropyl)agmatine. N1-[(S)-3-amino-3-carboxypropyl]agmatine <=> N1-(3-Aminopropyl)agmatine + CO2 (R13284, EC 4.1.1.127). Catalysed by carboxyaminopropylagmatine decarboxylase: AVL56_15635.
Prephenate <=> 3-(4-Hydroxyphenyl)pyruvate. Prephenate + NAD+ <=> 3-(4-Hydroxyphenyl)pyruvate + CO2 + NADH + H+ (R01728, EC 1.3.1.12). Catalysed by chorismate mutase / prephenate dehydrogenase: tyrA.
Isocitrate <=> 2-Oxoglutarate. Isocitrate + NAD+ <=> 2-Oxoglutarate + CO2 + NADH + H+ (R00709, EC 1.1.1.41). Catalysed by isocitrate dehydrogenase (NAD+): AVL56_04720.
Isocitrate <=> Oxalosuccinate. Isocitrate + NADP+ <=> Oxalosuccinate + NADPH + H+ (R01899, EC 1.1.1.42). Catalysed by isocitrate dehydrogenase: AVL56_06580.
Oxalosuccinate <=> 2-Oxoglutarate. Oxalosuccinate <=> 2-Oxoglutarate + CO2 (R00268, EC 1.1.1.42). Catalysed by isocitrate dehydrogenase: AVL56_06580.
(S)-Malate <=> Fumarate. (S)-Malate <=> Fumarate + H2O (R01082, EC 4.2.1.2). Catalysed by fumarate hydratase, class I: AVL56_05035; fumarate hydratase, class II: aspA (AVL56_15925).
D-Glucose 1-phosphate <=> alpha-D-Glucose 6-phosphate (R00959, EC 5.4.2.2). Catalysed by phosphoglucomutase: AVL56_07760.
alpha-D-Glucose 6-phosphate <=> beta-D-Glucose 6-phosphate (R02739, EC 5.1.3.15, 5.3.1.9). Catalysed by glucose-6-phosphate 1-epimerase: AVL56_11965; glucose-6-phosphate isomerase: AVL56_15510.
beta-D-Glucose 6-phosphate <=> D-Glucono-1,5-lactone 6-phosphate. beta-D-Glucose 6-phosphate + NADP+ <=> D-Glucono-1,5-lactone 6-phosphate + NADPH + H+ (R02736, EC 1.1.1.363, 1.1.1.49). Catalysed by glucose-6-phosphate 1-dehydrogenase: AVL56_11990.
D-Glucono-1,5-lactone 6-phosphate <=> 6-Phospho-D-gluconate. D-Glucono-1,5-lactone 6-phosphate + H2O <=> 6-Phospho-D-gluconate (R02035, EC 3.1.1.31). Catalysed by 6-phosphogluconolactonase: AVL56_11985.
6-Phospho-D-gluconate <=> D-Ribulose 5-phosphate. 6-Phospho-D-gluconate + NADP+ <=> D-Ribulose 5-phosphate + CO2 + NADPH + H+ (R01528, EC 1.1.1.44). Catalysed by 6-phosphogluconate dehydrogenase: AVL56_11940.
6-Phospho-D-gluconate <=> D-Ribulose 5-phosphate. 6-Phospho-D-gluconate + NAD+ <=> D-Ribulose 5-phosphate + CO2 + NADH + H+ (R10221, EC 1.1.1.343). Catalysed by 6-phosphogluconate dehydrogenase: AVL56_11940.
beta-D-Glucose 6-phosphate <=> D-Glucono-1,5-lactone 6-phosphate. beta-D-Glucose 6-phosphate + NAD+ <=> D-Glucono-1,5-lactone 6-phosphate + NADH + H+ (R10907, EC 1.1.1.363). Catalysed by glucose-6-phosphate 1-dehydrogenase: AVL56_11990.
alpha-D-Glucose 6-phosphate <=> beta-D-Fructose 6-phosphate (R02740, EC 5.3.1.9). Catalysed by glucose-6-phosphate isomerase: AVL56_15510.
alpha-D-Glucose 6-phosphate <=> D-Fructose 6-phosphate (R13199, EC 5.3.1.9). Catalysed by glucose-6-phosphate isomerase: AVL56_15510.
D-Glucose 1-phosphate <=> D-Glucose 6-phosphate (R08639, EC 5.4.2.2). Catalysed by phosphoglucomutase: AVL56_07760.
D-Glucose 6-phosphate <=> D-Glucose. ATP + D-Glucose <=> ADP + D-Glucose 6-phosphate (R00299, EC 2.7.1.2). Catalysed by glucokinase: glk (AVL56_11975).
D-Gluconic acid <=> 6-Phospho-D-gluconate. ATP + D-Gluconic acid <=> ADP + 6-Phospho-D-gluconate (R01737, EC 2.7.1.12). Catalysed by gluconokinase: AVL56_06155, AVL56_06720.
D-Glucose 6-phosphate <=> D-Fructose 6-phosphate (R00771, EC 5.3.1.9). Catalysed by glucose-6-phosphate isomerase: AVL56_15510.
1D-myo-Inositol 3-phosphate <=> myo-Inositol. 1D-myo-Inositol 3-phosphate + H2O <=> myo-Inositol + Orthophosphate (R01187, EC 3.1.3.25). Catalysed by myo-inositol-1(or 4)-monophosphatase: AVL56_13750.
Starch <=> D-Glucose 1-phosphate. Starch + Orthophosphate <=> Amylose + D-Glucose 1-phosphate (R02111, EC 2.4.1.1). Catalysed by glycogen phosphorylase: AVL56_07755; 4-alpha-glucanotransferase: AVL56_11955; pullulanase: AVL56_10720.
Starch <=> Maltose + Dextrin. Starch <=> Dextrin + Maltose (R02112, EC 3.2.1.1). Catalysed by alpha-amylase: AVL56_17100.
Maltodextrin <=> Maltose. Maltodextrin + H2O <=> Maltose (R11262, EC 3.2.1.1). Catalysed by alpha-amylase: AVL56_17100.
L-Homoserine <=> O-Succinyl-L-homoserine. Succinyl-CoA + L-Homoserine <=> CoA + O-Succinyl-L-homoserine (R01777, EC 2.3.1.46). Catalysed by homoserine O-acetyltransferase/O-succinyltransferase: AVL56_08095; homoserine O-succinyltransferase/O-acetyltransferase: AVL56_09985.
Succinate <=> Succinyl-CoA. ATP + Succinate + CoA <=> ADP + Orthophosphate + Succinyl-CoA (R00405, EC 6.2.1.5). Catalysed by succinyl-CoA synthetase alpha subunit: AVL56_10740; succinyl-CoA synthetase beta subunit: sucC (AVL56_10745).
Succinate <=> Fumarate. Quinone + Succinate <=> Hydroquinone + Fumarate (R02164, EC 1.3.5.1). Catalysed by succinate dehydrogenase flavoprotein subunit: sdhA (AVL56_10765); succinate dehydrogenase iron-sulfur subunit: sdhB (AVL56_10760); succinate dehydrogenase cytochrome b subunit: AVL56_10775; succinate dehydrogenase membrane anchor subunit: sdhD (AVL56_10770).
L-Threonine <=> 2-Oxobutanoate. L-Threonine <=> 2-Oxobutanoate + Ammonia (R00996, EC 4.3.1.19). Catalysed by threonine dehydratase: AVL56_16835, AVL56_19540.
Penicillin <=> 6-Aminopenicillanate. Penicillin + H2O <=> Carboxylate + 6-Aminopenicillanate (R02170, EC 3.5.1.11). Catalysed by penicillin G amidase: AVL56_07310.
Fe-coproporphyrin III <=> Coproporphyrin III. Fe-coproporphyrin III + 2 H+ <=> Coproporphyrin III + Fe2+ (R11329, EC 4.99.1.9). Catalysed by protoporphyrin/coproporphyrin ferrochelatase: hemH.
Aminofructose 6-phosphate <=> Iminoerythrose 4-phosphate. Aminofructose 6-phosphate + D-Ribose 5-phosphate <=> Iminoerythrose 4-phosphate + Sedoheptulose 7-phosphate (R06590, EC 2.2.1.1). Catalysed by transketolase: AVL56_04030.
AMP <=> ADP. ATP + AMP <=> 2 ADP (R00127, EC 2.7.4.3). Catalysed by adenylate kinase: AVL56_13015.
IMP <=> 1-(5'-Phosphoribosyl)-5-formamido-4-imidazolecarboxamide. IMP + H2O <=> 1-(5'-Phosphoribosyl)-5-formamido-4-imidazolecarboxamide (R01127, EC 3.5.4.10). Catalysed by phosphoribosylaminoimidazolecarboxamide formyltransferase / IMP cyclohydrolase: purH (AVL56_19060).
IMP <=> Xanthosine 5'-phosphate. IMP + NAD+ + H2O <=> Xanthosine 5'-phosphate + NADH + H+ (R01130, EC 1.1.1.205). Catalysed by IMP dehydrogenase: AVL56_13635.
Xanthosine 5'-phosphate <=> Xanthosine. Xanthosine 5'-phosphate + H2O <=> Xanthosine + Orthophosphate (R02719, EC 3.1.3.5). Catalysed by 5'/3'-nucleotidase: AVL56_02785.
Xanthosine <=> Xanthine. Xanthosine + Orthophosphate <=> Xanthine + alpha-D-Ribose 1-phosphate (R02297, EC 2.4.2.1). Catalysed by purine/pyrimidine-nucleoside phosphorylase: AVL56_06630.
L-Asparagine <=> L-Aspartate. L-Asparagine + H2O <=> L-Aspartate + Ammonia (R00485, EC 3.5.1.1). Catalysed by L-asparaginase: ansA (AVL56_06500).
Sulfate <=> Adenylyl sulfate. ATP + Sulfate <=> Diphosphate + Adenylyl sulfate (R00529, EC 2.7.7.4). Catalysed by sulfate adenylyltransferase subunit 1: AVL56_09275; sulfate adenylyltransferase subunit 2: AVL56_09260.
L-Asparagine <=> L-Aspartate. ATP + L-Aspartate + L-Glutamine + H2O <=> AMP + Diphosphate + L-Asparagine + L-Glutamate (R00578, EC 6.3.5.4). Catalysed by asparagine synthase (glutamine-hydrolysing): asnB (AVL56_09305).
Ethanol <=> Acetaldehyde. Ethanol + NADP+ <=> Acetaldehyde + NADPH + H+ (R00746, EC 1.1.1.2). Catalysed by alcohol/geraniol dehydrogenase (NADP+): AVL56_07890.
Ethanol <=> Acetaldehyde. Ethanol + NAD+ <=> Acetaldehyde + NADH + H+ (R00754, EC 1.1.1.1). Catalysed by S-(hydroxymethyl)glutathione dehydrogenase / alcohol dehydrogenase: AVL56_15540.
5-Phosphoribosylamine <=> 5-Phospho-alpha-D-ribose 1-diphosphate. 5-Phosphoribosylamine + Diphosphate + L-Glutamate <=> L-Glutamine + 5-Phospho-alpha-D-ribose 1-diphosphate + H2O (R01072, EC 2.4.2.14). Catalysed by amidophosphoribosyltransferase: AVL56_12550.
L-Leucine <=> 4-Methyl-2-oxopentanoate. L-Leucine + H2O + NAD+ <=> 4-Methyl-2-oxopentanoate + Ammonia + NADH + H+ (R01088, EC 1.4.1.9). Catalysed by leucine dehydrogenase: AVL56_09805.
L-Leucine <=> 4-Methyl-2-oxopentanoate. L-Leucine + 2-Oxoglutarate <=> 4-Methyl-2-oxopentanoate + L-Glutamate (R01090, EC 2.6.1.42). Catalysed by branched-chain amino acid aminotransferase: AVL56_19550.
Butanoyl-CoA <=> Crotonoyl-CoA. Butanoyl-CoA + NAD+ <=> Crotonoyl-CoA + NADH + H+ (R01171, EC 1.3.1.44). Catalysed by enoyl-[acyl-carrier protein] reductase / trans-2-enoyl-CoA reductase (NAD+): AVL56_16945.
Butanoyl-CoA <=> Crotonoyl-CoA. Butanoyl-CoA + FAD <=> FADH2 + Crotonoyl-CoA (R01175, EC 1.3.8.7). Catalysed by acyl-CoA dehydrogenase: AVL56_00650, AVL56_11480.
alpha-D-Glucose <=> beta-D-Glucose (R01602, EC 5.1.3.3). Catalysed by aldose 1-epimerase: AVL56_01185.
beta-D-Glucose <=> beta-D-Glucose 6-phosphate. ATP + beta-D-Glucose <=> ADP + beta-D-Glucose 6-phosphate (R01600, EC 2.7.1.2). Catalysed by glucokinase: glk.
Apo-[acyl-carrier protein] <=> Acyl-carrier protein. CoA + Apo-[acyl-carrier protein] <=> Adenosine 3',5'-bisphosphate + Acyl-carrier protein (R01625, EC 2.7.8.7). Catalysed by holo-[acyl-carrier protein] synthase: AVL56_03725; enterobactin synthetase component D / holo-[acyl-carrier protein] synthase: AVL56_05365.
alpha-D-Glucose <=> alpha-D-Glucose 6-phosphate. ATP + alpha-D-Glucose <=> ADP + alpha-D-Glucose 6-phosphate (R01786, EC 2.7.1.2). Catalysed by glucokinase: glk.
(S)-3-Hydroxybutanoyl-CoA <=> Acetoacetyl-CoA. (S)-3-Hydroxybutanoyl-CoA + NAD+ <=> Acetoacetyl-CoA + NADH + H+ (R01975, EC 1.1.1.35). Catalysed by 3-hydroxyacyl-CoA dehydrogenase / enoyl-CoA hydratase / 3-hydroxybutyryl-CoA epimerase: fadJ (AVL56_09195); 3-hydroxyacyl-CoA dehydrogenase / enoyl-CoA hydratase / 3-hydroxybutyryl-CoA epimerase / enoyl-CoA isomerase: fadB (AVL56_02695).
N-Acetylornithine <=> N-Acetyl-L-glutamate 5-semialdehyde. N-Acetylornithine + 2-Oxoglutarate <=> N-Acetyl-L-glutamate 5-semialdehyde + L-Glutamate (R02283, EC 2.6.1.11). Catalysed by acetylornithine/N-succinyldiaminopimelate aminotransferase: AVL56_01950.
Prunasin <=> Mandelonitrile. Prunasin + H2O <=> Mandelonitrile + D-Glucose (R02558, EC 3.2.1.21). Catalysed by beta-glucosidase: AVL56_04185, AVL56_08720, AVL56_18430; beta-glucosidase: AVL56_18390, AVL56_19740.
Long-chain acyl-CoA <=> Long-chain alcohol. Long-chain acyl-CoA + 2 NADPH + 2 H+ <=> Long-chain alcohol + 2 NADP+ + CoA (R10104, EC 1.2.1.84). Catalysed by alcohol-forming fatty acyl-CoA reductase: AVL56_17615, AVL56_17925.
Long-chain alcohol <=> Wax ester. Long-chain acyl-CoA + Long-chain alcohol <=> CoA + Wax ester (R13459, EC 2.3.1.75). Catalysed by wax synthase / diacylglycerol O-acyltransferase: AVL56_12715.
(R,R)-Butane-2,3-diol <=> (R)-Acetoin. (R,R)-Butane-2,3-diol + NAD+ <=> (R)-Acetoin + NADH + H+ (R02946, EC 1.1.1.4). Catalysed by (R,R)-butanediol dehydrogenase / meso-butanediol dehydrogenase / diacetyl reductase: AVL56_02970.
Prunasin <=> Amygdalin. Prunasin + D-Glucose <=> Amygdalin + H2O (R02985, EC 3.2.1.21). Catalysed by beta-glucosidase: AVL56_04185, AVL56_08720, AVL56_18430; beta-glucosidase: AVL56_18390, AVL56_19740.
(S)-3-Hydroxybutanoyl-CoA <=> Crotonoyl-CoA. (S)-3-Hydroxybutanoyl-CoA <=> Crotonoyl-CoA + H2O (R03026, EC 4.2.1.17). Catalysed by 3-hydroxyacyl-CoA dehydrogenase / enoyl-CoA hydratase / 3-hydroxybutyryl-CoA epimerase: fadJ; 3-hydroxyacyl-CoA dehydrogenase / enoyl-CoA hydratase / 3-hydroxybutyryl-CoA epimerase / enoyl-CoA isomerase: fadB.
(S)-2-Methylbutanoyl-CoA <=> 2-Methylbut-2-enoyl-CoA. (S)-2-Methylbutanoyl-CoA + Acceptor <=> 2-Methylbut-2-enoyl-CoA + Reduced acceptor (R03172, EC 1.3.8.7). Catalysed by acyl-CoA dehydrogenase: AVL56_00650, AVL56_11480.
Links (S)-2-Methylbutanoyl-CoA and CoA. (S)-2-Methylbutanoyl-CoA + Enzyme N6-(dihydrolipoyl)lysine <=> CoA + [Dihydrolipoyllysine-residue (2-methylpropanoyl)transferase] S-(2-methylbutanoyl)dihydrolipoyllysine (R03174, EC 2.3.1.168). Catalysed by 2-oxoisovalerate dehydrogenase E2 component (dihydrolipoyl transacylase): AVL56_05060.
5-Phosphoribosylamine <=> 5'-Phosphoribosylglycinamide. ATP + 5-Phosphoribosylamine + Glycine <=> ADP + Orthophosphate + 5'-Phosphoribosylglycinamide (R04144, EC 6.3.4.13). Catalysed by phosphoribosylamine---glycine ligase: AVL56_19070.
5'-Phosphoribosylglycinamide <=> 5'-Phosphoribosyl-N-formylglycinamide. 10-Formyltetrahydrofolate + 5'-Phosphoribosylglycinamide <=> Tetrahydrofolate + 5'-Phosphoribosyl-N-formylglycinamide (R04325, EC 2.1.2.2). Catalysed by phosphoribosylglycinamide formyltransferase 1: purN (AVL56_05920).
5'-Phosphoribosyl-N-formylglycinamide <=> 2-(Formamido)-N1-(5'-phosphoribosyl)acetamidine. ATP + 5'-Phosphoribosyl-N-formylglycinamide + L-Glutamine + H2O <=> ADP + Orthophosphate + 2-(Formamido)-N1-(5'-phosphoribosyl)acetamidine + L-Glutamate (R04463, EC 6.3.5.3). Catalysed by phosphoribosylformylglycinamidine synthase: AVL56_04950.
2-(Formamido)-N1-(5'-phosphoribosyl)acetamidine <=> Aminoimidazole ribotide. ATP + 2-(Formamido)-N1-(5'-phosphoribosyl)acetamidine <=> ADP + Orthophosphate + Aminoimidazole ribotide (R04208, EC 6.3.3.1). Catalysed by phosphoribosylformylglycinamidine cyclo-ligase: AVL56_05915.
Aminoimidazole ribotide <=> 5-Carboxyamino-1-(5-phospho-D-ribosyl)imidazole. ATP + Aminoimidazole ribotide + HCO3- <=> ADP + Orthophosphate + 5-Carboxyamino-1-(5-phospho-D-ribosyl)imidazole (R07404, EC 6.3.4.18). Catalysed by 5-(carboxyamino)imidazole ribonucleotide synthase: AVL56_02345.
5-Carboxyamino-1-(5-phospho-D-ribosyl)imidazole <=> 1-(5-Phospho-D-ribosyl)-5-amino-4-imidazolecarboxylate (R07405, EC 5.4.99.18). Catalysed by 5-(carboxyamino)imidazole ribonucleotide mutase: AVL56_02340.
1-(5-Phospho-D-ribosyl)-5-amino-4-imidazolecarboxylate <=> 1-(5'-Phosphoribosyl)-5-amino-4-(N-succinocarboxamide)-imidazole. ATP + 1-(5-Phospho-D-ribosyl)-5-amino-4-imidazolecarboxylate + L-Aspartate <=> ADP + Orthophosphate + 1-(5'-Phosphoribosyl)-5-amino-4-(N-succinocarboxamide)-imidazole (R04591, EC 6.3.2.6). Catalysed by phosphoribosylaminoimidazole-succinocarboxamide synthase: AVL56_05845.
1-(5'-Phosphoribosyl)-5-amino-4-(N-succinocarboxamide)-imidazole <=> 1-(5'-Phosphoribosyl)-5-amino-4-imidazolecarboxamide. 1-(5'-Phosphoribosyl)-5-amino-4-(N-succinocarboxamide)-imidazole <=> Fumarate + 1-(5'-Phosphoribosyl)-5-amino-4-imidazolecarboxamide (R04559, EC 4.3.2.2). Catalysed by adenylosuccinate lyase: AVL56_06600.
1-(5'-Phosphoribosyl)-5-amino-4-imidazolecarboxamide <=> 1-(5'-Phosphoribosyl)-5-formamido-4-imidazolecarboxamide. 10-Formyltetrahydrofolate + 1-(5'-Phosphoribosyl)-5-amino-4-imidazolecarboxamide <=> Tetrahydrofolate + 1-(5'-Phosphoribosyl)-5-formamido-4-imidazolecarboxamide (R04560, EC 2.1.2.3). Catalysed by phosphoribosylaminoimidazolecarboxamide formyltransferase / IMP cyclohydrolase: purH.
(2S,3S)-3-Hydroxy-2-methylbutanoyl-CoA <=> 2-Methylacetoacetyl-CoA. (2S,3S)-3-Hydroxy-2-methylbutanoyl-CoA + NAD+ <=> 2-Methylacetoacetyl-CoA + NADH + H+ (R04203, EC 1.1.1.35). Catalysed by 3-hydroxyacyl-CoA dehydrogenase / enoyl-CoA hydratase / 3-hydroxybutyryl-CoA epimerase: fadJ; 3-hydroxyacyl-CoA dehydrogenase / enoyl-CoA hydratase / 3-hydroxybutyryl-CoA epimerase / enoyl-CoA isomerase: fadB.
(2S,3S)-3-Hydroxy-2-methylbutanoyl-CoA <=> 2-Methylbut-2-enoyl-CoA. (2S,3S)-3-Hydroxy-2-methylbutanoyl-CoA <=> 2-Methylbut-2-enoyl-CoA + H2O (R04204, EC 4.2.1.17). Catalysed by 3-hydroxyacyl-CoA dehydrogenase / enoyl-CoA hydratase / 3-hydroxybutyryl-CoA epimerase: fadJ; 3-hydroxyacyl-CoA dehydrogenase / enoyl-CoA hydratase / 3-hydroxybutyryl-CoA epimerase / enoyl-CoA isomerase: fadB.
2-Octaprenyl-6-methoxy-1,4-benzoquinone <=> 2-Octaprenyl-3-methyl-6-methoxy-1,4-benzoquinone. 2-Octaprenyl-6-methoxy-1,4-benzoquinone + S-Adenosyl-L-methionine <=> 2-Octaprenyl-3-methyl-6-methoxy-1,4-benzoquinone + S-Adenosyl-L-homocysteine (R04990). Catalysed by demethylmenaquinone methyltransferase / 2-methoxy-6-polyprenyl-1,4-benzoquinol methylase: ubiE.
2-Octaprenyl-3-methyl-5-hydroxy-6-methoxy-1,4-benzoquinone <=> Ubiquinone-8. 2-Octaprenyl-3-methyl-5-hydroxy-6-methoxy-1,4-benzoquinone + S-Adenosyl-L-methionine <=> Ubiquinone-8 + S-Adenosyl-L-homocysteine (R05614, EC 2.1.1.64). Catalysed by 2-polyprenyl-6-hydroxyphenyl methylase / 3-demethylubiquinone-9 3-methyltransferase: AVL56_05655, AVL56_18175.
meso-2,3-Butanediol <=> (S)-Acetoin. meso-2,3-Butanediol + NAD+ <=> (S)-Acetoin + NADH + H+ (R10504, EC 1.1.1.-). Catalysed by (R,R)-butanediol dehydrogenase / meso-butanediol dehydrogenase / diacetyl reductase: AVL56_02970.
UDP-glucose <=> D-Glucose 1-phosphate. UTP + D-Glucose 1-phosphate <=> Diphosphate + UDP-glucose (R00289, EC 2.7.7.9). Catalysed by UTP--glucose-1-phosphate uridylyltransferase: AVL56_04710.
D-Fructose <=> D-Fructose 6-phosphate. ATP + D-Fructose <=> ADP + D-Fructose 6-phosphate (R00760, EC 2.7.1.4). Catalysed by fructokinase: AVL56_18140.
(S)-3-Methyl-2-oxopentanoic acid + Enzyme N6-(lipoyl)lysine <=> [Dihydrolipoyllysine-residue (2-methylpropanoyl)transferase] S-(2-methylbutanoyl)dihydrolipoyllysine + CO2 (R04225, EC 1.2.4.4). Catalysed by 2-oxoisovalerate dehydrogenase E1 component subunit alpha: AVL56_05050; 2-oxoisovalerate dehydrogenase E1 component subunit beta: AVL56_05055.
Enzyme N6-(dihydrolipoyl)lysine + NAD+ <=> Enzyme N6-(lipoyl)lysine + NADH + H+ (R07618, EC 1.8.1.4). Catalysed by dihydrolipoyl dehydrogenase: AVL56_15165.

[Other genes on the map]
AVL56_00335: thiosulfate sulfurtransferase [K02439; EC 2.8.1.1]
AVL56_06895: phosphate acyltransferase [K03621; EC 2.3.1.274]
AVL56_18100: acyltransferase [K12251; EC 3.5.1.53]
AVL56_15035: hypothetical protein [K21162]

[Modules complete in this genome]
Valine/isoleucine biosynthesis, pyruvate => valine / 2-oxobutanoate => isoleucine (M00019)
Cysteine biosynthesis, serine => cysteine (M00021)
Shikimate pathway, phosphoenolpyruvate + erythrose-4P => chorismate (M00022)
Tryptophan biosynthesis, chorismate => tryptophan (M00023)
Riboflavin biosynthesis, plants and bacteria, GTP => riboflavin/FMN/FAD (M00125)
Histidine biosynthesis, PRPP => histidine (M00026)
Glyoxylate cycle (M00012)
Ubiquinone biosynthesis, prokaryotes, chorismate (+ polyprenyl-PP) => ubiquinol (M00117)
Threonine biosynthesis, aspartate => homoserine => threonine (M00018)
Heme biosynthesis, plants and bacteria, glutamate => heme (M00121)
Leucine biosynthesis, 2-oxoisovalerate => 2-oxoisocaproate (M00432)
Siroheme biosynthesis, glutamyl-tRNA => siroheme (M00846)
dTDP-L-Rha biosynthesis, Glc-1P => dTDP-L-Rha (M00793)

[Related pathways]
Glycolysis / Gluconeogenesis; Citrate cycle (TCA cycle); Pentose phosphate pathway; Ascorbate and aldarate metabolism; Ubiquinone and other terpenoid-quinone biosynthesis; Arginine biosynthesis; Purine metabolism; Alanine, aspartate and glutamate metabolism; Glycine, serine and threonine metabolism; Monobactam biosynthesis; Cysteine and methionine metabolism; Valine, leucine and isoleucine degradation; Valine, leucine and isoleucine biosynthesis; Lysine biosynthesis; Penicillin and cephalosporin biosynthesis; Carbapenem biosynthesis; Histidine metabolism; Tryptophan metabolism; Phenylalanine, tyrosine and tryptophan biosynthesis; Novobiocin biosynthesis; Cyanoamino acid metabolism; Starch and sucrose metabolism; Streptomycin biosynthesis; Polyketide sugar unit biosynthesis; Acarbose and validamycin biosynthesis; Glycerophospholipid metabolism; alpha-Linolenic acid metabolism; Glyoxylate and dicarboxylate metabolism; Butanoate metabolism; Riboflavin metabolism; Pantothenate and CoA biosynthesis; Porphyrin metabolism; Terpenoid backbone biosynthesis; Biosynthesis of various plant secondary metabolites; Biosynthesis of siderophore group nonribosomal peptides
